Alanine and aspartate metabolism in Enterococcus faecalis ERV68
Subsystem of AGORA2 Enterococcus faecalis ERV68, a genome-scale metabolic model of Enterococcus faecalis ERV68, version 2.01. It holds 8 reactions and 9 genes.

reaction | equation | compartment | EC | gene rule | PMID
ARGSL: Argininosuccinate Lyase | N(omega)-(L-Arginino)succinate <-> L-arginine + Fumarate | cytosol | 4.3.2.1 | 1134795.3.2053_25.peg | -
NACASPAH: N-Acetyl-L-Aspartate Amidohydrolase | N-acetyl-L-aspartate(2-) + H2O -> Acetate + L-aspartate | cytosol | 3.5.1.15 | HMPREF1338_RS07825 | -
ASP4DC: L-aspartate 4-carboxy-lyase (L-alanine-forming) | L-aspartate + H+ <-> L-alanine + CO2 | cytosol | 4.1.1.12 | 1134795.3.577.peg | -
AGTi: Alanine glyoxylate aminotransferase (irreversible) | L-alanine + glyoxylate -> Glycine + Pyruvate | cytosol | 2.6.1.44 | HMPREF1338_RS06910 and HMPREF1338_RS06910 | -
ALAR: Alanine Racemase | L-alanine <-> D-alanine | cytosol | 5.1.1.1 | 1134795.3.478.peg | -
ALAALA: D-alanine--D-alanine ligase (EC 6.3.2.4) | 2 D-alanine + ATP -> ADP + D-Alanyl-D-alanine + H+ + phosphate | cytosol | 6.3.2.4 | - | -
ASPTA: Aspartate Transaminase | 2-Oxoglutarate + L-aspartate <-> L-glutamate + Oxaloacetate | cytosol | 2.6.1.1 | 1134795.3.1534.peg or 1134795.3.2043.peg or 1134795.3.405.peg | -
r0127: L-Asparagine Amidohydrolase / Cyanoamino Acid Metabolism / Nitrogen Metabolism Ec:3.5.1.1 Ec:3.5.1.38 | L-asparagine + H2O -> L-aspartate + Ammonium | cytosol | 3.5.1.38 | 1134795.3.2428_15.peg | -

Genes: HMPREF1338_RS06910, 1134795.3.478.peg, 1134795.3.2053_25.peg, 1134795.3.577.peg, 1134795.3.1534.peg, 1134795.3.2043.peg, 1134795.3.405.peg, HMPREF1338_RS07825, 1134795.3.2428_15.peg